Oxidoreduction of electron transfer metabolites in an organism or community that the file does not name
Subsystem of SRR9220463.asm1 (Gibbons-Lab/2021_microbiome_course_data), a genome-scale metabolic model of an organism or community that the file does not name. It holds 3 reactions and 5 genes.
The model file names no subsystems; reactions are grouped by the subsystem or pathway that their identifiers have in BiGG, VMH, KEGG or MetaCyc, so a group may be only a fragment of its pathway.

1. FORMATE-DEHYDROGENASE-NADP+-RXN (FDH6r)
   Formate + NADP+ → CO2 + NADPH  (cytosol)
   Genes: k141_18_24 or k141_40_23

2. NADH dehydrogenase (ubiquinone-8 & 3.5 protons) (NADH6), EC 1.6.5.3
   4.5 H+ [cytosol] + NADH [cytosol] + Ubiquinone-8 [cytosol] → 3.5 H+ [extracellular space] + NAD+ [cytosol] + Ubiquinol-8 [cytosol]
   Genes: k141_186_192
   MetaNetX MNXR101873

3. Succinyl-coA reductase (NADPH) (SSCOARy), EC 1.2.1.76
   H+ + NADPH + Succinyl-CoA ⇌ CoA + NADP+ + Succinic semialdehyde  (cytosol)
   Genes: k141_23_20 or k141_254_338
   Rhea 26450, 26451; KEGG R09280; MetaNetX MNXR104542

Genes: k141_18_24, k141_40_23, k141_186_192, k141_23_20, k141_254_338